A KEGG organism pathway
Organism: Methanothermobacter sp. KEPCO-1 (Prokaryotes > Archaea > Methanobacteriota > Methanothermobacter)
Projected from a reference pathway through KEGG orthologs, so not all of it need apply to this organism.
Only part of this genome's gene assignments is listed here.

Reaction sequence 1:
(1) 2-Oxoglutarate + Acetyl-CoA => (R)-2-Hydroxybutane-1,2,4-tricarboxylate. Acetyl-CoA + H2O + 2-Oxoglutarate <=> (R)-2-Hydroxybutane-1,2,4-tricarboxylate + CoA (R00271, EC 2.3.3.14). Catalysed by methanogen homocitrate synthase: FVF72_03475.
(2) (R)-2-Hydroxybutane-1,2,4-tricarboxylate => (Z)-But-1-ene-1,2,4-tricarboxylate. (R)-2-Hydroxybutane-1,2,4-tricarboxylate <=> (Z)-But-1-ene-1,2,4-tricarboxylate + H2O (R03444, EC 4.2.1.114). Catalysed by methanogen homoaconitase large subunit: FVF72_03470; methanogen homoaconitase small subunit: FVF72_07395.
(3) (Z)-But-1-ene-1,2,4-tricarboxylate => Homoisocitrate. Homoisocitrate <=> (Z)-But-1-ene-1,2,4-tricarboxylate + H2O (R04371, EC 4.2.1.114). Catalysed by methanogen homoaconitase large subunit: FVF72_03470; methanogen homoaconitase small subunit: FVF72_07395.
  Alternative to steps 2-3: (R)-2-Hydroxybutane-1,2,4-tricarboxylate <=> Homoisocitrate (R09720, EC 4.2.1.114). Catalysed by methanogen homoaconitase large subunit: FVF72_03470; methanogen homoaconitase small subunit: FVF72_07395.
(4) Homoisocitrate => 2-Oxoadipate. Homoisocitrate + NAD+ <=> 2-Oxoadipate + CO2 + NADH + H+ (R01934, EC 1.1.1.87). Catalysed by methanogen homoisocitrate dehydrogenase: FVF72_01360.
(5) 2-Oxoadipate + Acetyl-CoA => (R)-(Homo)2-citrate. 2-Oxoadipate + Acetyl-CoA + H2O <=> (R)-(Homo)2-citrate + CoA (R08331, EC 2.3.3.-). Catalysed by methanogen homocitrate synthase: FVF72_03475.
(6) (R)-(Homo)2-citrate => cis-(Homo)2-aconitate. (R)-(Homo)2-citrate <=> cis-(Homo)2-aconitate + H2O (R10392, EC 4.2.1.114). Catalysed by methanogen homoaconitase large subunit: FVF72_03470; methanogen homoaconitase small subunit: FVF72_07395.
(7) cis-(Homo)2-aconitate => (-)-threo-Iso(homo)2-citrate. cis-(Homo)2-aconitate + H2O <=> (-)-threo-Iso(homo)2-citrate (R10393, EC 4.2.1.114). Catalysed by methanogen homoaconitase large subunit: FVF72_03470; methanogen homoaconitase small subunit: FVF72_07395.
  Alternative to steps 6-7: (R)-(Homo)2-citrate <=> (-)-threo-Iso(homo)2-citrate (R10391, EC 4.2.1.114). Catalysed by methanogen homoaconitase large subunit: FVF72_03470; methanogen homoaconitase small subunit: FVF72_07395.
(8) (-)-threo-Iso(homo)2-citrate => 2-Oxopimelate. (-)-threo-Iso(homo)2-citrate + NAD+ <=> 2-Oxopimelate + CO2 + NADH + H+ (R08214, EC 1.1.1.-). Catalysed by methanogen homoisocitrate dehydrogenase: FVF72_01360.
(9) 2-Oxopimelate + Acetyl-CoA => (R)-(Homo)3-citrate. 2-Oxopimelate + Acetyl-CoA + H2O <=> (R)-(Homo)3-citrate + CoA (R08332, EC 2.3.3.-). Catalysed by methanogen homocitrate synthase: FVF72_03475.
(10) (R)-(Homo)3-citrate => cis-(Homo)3-aconitate. (R)-(Homo)3-citrate <=> cis-(Homo)3-aconitate + H2O (R10395, EC 4.2.1.114). Catalysed by methanogen homoaconitase large subunit: FVF72_03470; methanogen homoaconitase small subunit: FVF72_07395.
(11) cis-(Homo)3-aconitate => (-)-threo-Iso(homo)3-citrate. cis-(Homo)3-aconitate + H2O <=> (-)-threo-Iso(homo)3-citrate (R10396, EC 4.2.1.114). Catalysed by methanogen homoaconitase large subunit: FVF72_03470; methanogen homoaconitase small subunit: FVF72_07395.
  Alternative to steps 10-11: (R)-(Homo)3-citrate <=> (-)-threo-Iso(homo)3-citrate (R10394, EC 4.2.1.114). Catalysed by methanogen homoaconitase large subunit: FVF72_03470; methanogen homoaconitase small subunit: FVF72_07395.
(12) (-)-threo-Iso(homo)3-citrate => 2-Oxosuberate. (-)-threo-Iso(homo)3-citrate + NAD+ <=> 2-Oxosuberate + CO2 + NADH + H+ (R08215, EC 1.1.1.-). Catalysed by methanogen homoisocitrate dehydrogenase: FVF72_01360.

Reaction sequence 2:
(1) L-Glutamine => Carbamoyl phosphate. 2 ATP + L-Glutamine + HCO3- + H2O <=> 2 ADP + Orthophosphate + L-Glutamate + Carbamoyl phosphate (R00575, EC 6.3.5.5). Catalysed by carbamoyl-phosphate synthase large subunit: carB (FVF72_06625); carbamoyl-phosphate synthase small subunit: carA (FVF72_06620).
(2) Carbamoyl phosphate => N-Carbamoyl-L-aspartate. Carbamoyl phosphate + L-Aspartate <=> Orthophosphate + N-Carbamoyl-L-aspartate (R01397, EC 2.1.3.2). Catalysed by aspartate carbamoyltransferase catalytic subunit: pyrB (FVF72_04525); aspartate carbamoyltransferase regulatory subunit: pyrI (FVF72_07295).
(3) N-Carbamoyl-L-aspartate => (S)-Dihydroorotate. (S)-Dihydroorotate + H2O <=> N-Carbamoyl-L-aspartate (R01993, EC 3.5.2.3). Catalysed by dihydroorotase: FVF72_05950.
(4) (S)-Dihydroorotate => Orotate. (S)-Dihydroorotate + NAD+ <=> Orotate + H+ + NADH (R01869, EC 1.3.1.14). Catalysed by dihydroorotate dehydrogenase electron transfer subunit: FVF72_05520; dihydroorotate dehydrogenase (NAD+) catalytic subunit: FVF72_05515.
(5) Orotate + 5-Phospho-alpha-D-ribose 1-diphosphate => Orotidine 5'-phosphate. Orotidine 5'-phosphate + Diphosphate <=> Orotate + 5-Phospho-alpha-D-ribose 1-diphosphate (R01870, EC 2.4.2.10). Catalysed by orotate phosphoribosyltransferase: FVF72_02405.
(6) Orotidine 5'-phosphate => UMP. Orotidine 5'-phosphate <=> UMP + CO2 (R00965, EC 4.1.1.23). Catalysed by orotidine-5'-phosphate decarboxylase: pyrF (FVF72_01660).

Reaction sequence 3:
(1) 5-Amino-6-(1-D-ribitylamino)uracil => 5-Amino-5-(4-hydroxybenzyl)-6-(D-ribitylimino)-5,6-dihydrouracil. 5-Amino-6-(1-D-ribitylamino)uracil + L-Tyrosine + S-Adenosyl-L-methionine <=> 5-Amino-5-(4-hydroxybenzyl)-6-(D-ribitylimino)-5,6-dihydrouracil + Iminoglycine + L-Methionine + 5'-Deoxyadenosine (R12161, EC 2.5.1.147). Catalysed by 5-amino-6-(D-ribitylamino)uracil---L-tyrosine 4-hydroxyphenyl transferase: cofH (FVF72_07445).
(2) 5-Amino-5-(4-hydroxybenzyl)-6-(D-ribitylimino)-5,6-dihydrouracil => 7,8-Didemethyl-8-hydroxy-5-deazariboflavin. 5-Amino-5-(4-hydroxybenzyl)-6-(D-ribitylimino)-5,6-dihydrouracil + S-Adenosyl-L-methionine <=> 7,8-Didemethyl-8-hydroxy-5-deazariboflavin + Ammonia + L-Methionine + 5'-Deoxyadenosine (R12162, EC 4.3.1.32). Catalysed by 7,8-didemethyl-8-hydroxy-5-deazariboflavin synthase: cofG (FVF72_05630).
(3) New starting compound: (2S)-2-Phospholactate => (2S)-Lactyl-2-diphospho-5'-guanosine. (2S)-2-Phospholactate + GTP <=> (2S)-Lactyl-2-diphospho-5'-guanosine + Diphosphate (R09397, EC 2.7.7.68). Catalysed by 2-phospho-L-lactate/phosphoenolpyruvate guanylyltransferase: cofC (FVF72_08500).
(4) (2S)-Lactyl-2-diphospho-5'-guanosine + 7,8-Didemethyl-8-hydroxy-5-deazariboflavin => Coenzyme F420-0. 7,8-Didemethyl-8-hydroxy-5-deazariboflavin + (2S)-Lactyl-2-diphospho-5'-guanosine <=> Coenzyme F420-0 + GMP (R09398, EC 2.7.8.28). Catalysed by LPPG:FO 2-phospho-L-lactate transferase: FVF72_06520.
(5) Coenzyme F420-0 => Coenzyme F420-1. Coenzyme F420-0 + GTP + L-Glutamate <=> Coenzyme F420-1 + GDP + Orthophosphate (R09399, EC 6.3.2.31). Catalysed by coenzyme F420-0:L-glutamate ligase / coenzyme F420-1:gamma-L-glutamate ligase: FVF72_06515.
(6) Coenzyme F420-1 => Coenzyme F420. Coenzyme F420-1 + GTP + L-Glutamate <=> Coenzyme F420 + GDP + Orthophosphate (R09400, EC 6.3.2.34). Catalysed by coenzyme F420-0:L-glutamate ligase / coenzyme F420-1:gamma-L-glutamate ligase: FVF72_06515.

Reaction sequence 4:
(1) UMP <=> UDP. ATP + UMP <=> ADP + UDP (R00158, EC 2.7.4.22). Catalysed by uridylate kinase: pyrH (FVF72_07160).
(2) UDP <=> UTP. ATP + UDP <=> ADP + UTP (R00156, EC 2.7.4.6). Catalysed by nucleoside-diphosphate kinase: FVF72_01010.
(3) UTP => CTP. ATP + UTP + Ammonia <=> ADP + Orthophosphate + CTP (R00571, EC 6.3.4.2). Catalysed by CTP synthase: pyrG (FVF72_00315). Alternatively: ATP + UTP + L-Glutamine + H2O <=> ADP + Orthophosphate + CTP + L-Glutamate (R00573, EC 6.3.4.2). Catalysed by CTP synthase: pyrG.
(4) CTP <=> CDP. ATP + CDP <=> ADP + CTP (R00570, EC 2.7.4.6). Catalysed by nucleoside-diphosphate kinase: FVF72_01010.

Reaction sequence 5 (genes listed for only part of it):
(1) Phosphoenolpyruvate => (2R)-O-Phospho-3-sulfolactate. (2R)-O-Phospho-3-sulfolactate <=> Sulfite + Phosphoenolpyruvate (R07476, EC 4.4.1.19). Catalysed by phosphosulfolactate synthase: comA (FVF72_03295).
(2) (2R)-O-Phospho-3-sulfolactate => (2R)-3-Sulfolactate. (2R)-O-Phospho-3-sulfolactate + H2O <=> (2R)-3-Sulfolactate + Orthophosphate (R05789, EC 3.1.3.71). Catalysed by 2-phosphosulfolactate phosphatase: comB (FVF72_05710).
(3) (2R)-3-Sulfolactate => 3-Sulfopyruvate. (2R)-3-Sulfolactate + NAD+ <=> 3-Sulfopyruvate + NADH + H+ (R07136, EC 1.1.1.337). Catalysed by L-2-hydroxycarboxylate dehydrogenase (NAD+): FVF72_05595.
(4) 3-Sulfopyruvate => Sulfoacetaldehyde. 3-Sulfopyruvate <=> Sulfoacetaldehyde + CO2 (R05774, EC 4.1.1.79). Catalysed by sulfopyruvate decarboxylase subunit alpha: comD (FVF72_05590); sulfopyruvate decarboxylase subunit beta: comE (FVF72_05585).
(5) Sulfoacetaldehyde => Coenzyme M. Reaction R09153.

Reaction sequence 6:
(1) IMP => N6-(1,2-Dicarboxyethyl)-AMP. GTP + IMP + L-Aspartate <=> GDP + Orthophosphate + N6-(1,2-Dicarboxyethyl)-AMP (R01135, EC 6.3.4.4). Catalysed by adenylosuccinate synthase: FVF72_08490.
(2) N6-(1,2-Dicarboxyethyl)-AMP => AMP. N6-(1,2-Dicarboxyethyl)-AMP <=> Fumarate + AMP (R01083, EC 4.3.2.2). Catalysed by adenylosuccinate lyase: FVF72_03940.
(3) AMP => ADP. ATP + AMP <=> 2 ADP (R00127, EC 2.7.4.3). Catalysed by adenylate kinase: FVF72_01970, FVF72_03345; adenylate kinase: FVF72_03525.
(4) ADP => ATP. ATP + NDP <=> ADP + Nucleoside triphosphate (R00331, EC 2.7.4.6). Catalysed by nucleoside-diphosphate kinase: FVF72_01010.

Reaction sequence 7 (genes listed for only part of it):
(1) Glycine + NAD+ => ADP-5-ethyl-4-methylthiazole-2-carboxylate. Reaction R12026.
(2) ADP-5-ethyl-4-methylthiazole-2-carboxylate => 2-(2-Carboxy-4-methylthiazol-5-yl)ethyl phosphate. Reaction R10711.
(3) New starting compound: Aminoimidazole ribotide => 4-Amino-2-methyl-5-(phosphooxymethyl)pyrimidine. Aminoimidazole ribotide + S-Adenosyl-L-methionine <=> 4-Amino-2-methyl-5-(phosphooxymethyl)pyrimidine + 5'-Deoxyadenosine + L-Methionine + Formate + CO (R03472, EC 4.1.99.17). Catalysed by phosphomethylpyrimidine synthase: thiC (FVF72_03735), thiC (FVF72_03905).
(4) 4-Amino-2-methyl-5-(phosphooxymethyl)pyrimidine => 4-Amino-5-hydroxymethyl-2-methylpyrimidine diphosphate. ATP + 4-Amino-2-methyl-5-(phosphooxymethyl)pyrimidine <=> ADP + 4-Amino-5-hydroxymethyl-2-methylpyrimidine diphosphate (R04509, EC 2.7.4.7). Catalysed by hydroxymethylpyrimidine/phosphomethylpyrimidine kinase: thiD (FVF72_08495).
(5) 4-Amino-5-hydroxymethyl-2-methylpyrimidine diphosphate + 2-(2-Carboxy-4-methylthiazol-5-yl)ethyl phosphate => Thiamin monophosphate. 4-Amino-5-hydroxymethyl-2-methylpyrimidine diphosphate + 2-(2-Carboxy-4-methylthiazol-5-yl)ethyl phosphate <=> Thiamin monophosphate + Diphosphate + CO2 (R10712, EC 2.5.1.3). Catalysed by thiamine-phosphate diphosphorylase: FVF72_07240.
(6) Thiamin monophosphate => Thiamin diphosphate. ATP + Thiamin monophosphate <=> ADP + Thiamin diphosphate (R00617, EC 2.7.4.16). Catalysed by thiamine-monophosphate kinase: thiL (FVF72_04605).

Reaction sequence 8 (genes listed for only part of it):
(1) Uroporphyrinogen III => Precorrin 2. 2 S-Adenosyl-L-methionine + Uroporphyrinogen III <=> 2 S-Adenosyl-L-homocysteine + Precorrin 2 (R03194, EC 2.1.1.107). Catalysed by uroporphyrin-III C-methyltransferase: cobA (FVF72_01455).
(2) Precorrin 2 => Sirohydrochlorin. Reaction R03947.
(3) Sirohydrochlorin => Cobalt-sirohydrochlorin. Sirohydrochlorin + Cobalt ion <=> Cobalt-sirohydrochlorin + 2 H+ (R05807, EC 4.99.1.3). Catalysed by sirohydrochlorin cobalto/nickelchelatase: cfbA (FVF72_04600).
(4) Cobalt-sirohydrochlorin => Cobalt-factor III. Cobalt-sirohydrochlorin + S-Adenosyl-L-methionine <=> Cobalt-factor III + S-Adenosyl-L-homocysteine (R05808, EC 2.1.1.151). Catalysed by precorrin-2/cobalt-factor-2 C20-methyltransferase: cobI (FVF72_04825).
(5) Cobalt-factor III => Cobalt-precorrin 4. S-Adenosyl-L-methionine + Cobalt-factor III + Reduced acceptor <=> S-Adenosyl-L-homocysteine + Cobalt-precorrin 4 + Acceptor (R11580, EC 2.1.1.272). Catalysed by precorrin-3B C17-methyltransferase / cobalt-factor III methyltransferase: cobJ (FVF72_04570).
(6) Cobalt-precorrin 4 => Cobalt-precorrin 5A. Cobalt-precorrin 4 + S-Adenosyl-L-methionine <=> Cobalt-precorrin 5A + S-Adenosyl-L-homocysteine (R05810, EC 2.1.1.271). Catalysed by precorrin-4/cobalt-precorrin-4 C11-methyltransferase: cobM (FVF72_08555).
(7) Cobalt-precorrin 5A => Cobalt-precorrin 5B. Reaction R07772.
(8) Cobalt-precorrin 5B => Cobalt-precorrin 6. Cobalt-precorrin 5B + S-Adenosyl-L-methionine <=> Cobalt-precorrin 6 + S-Adenosyl-L-homocysteine (R07773, EC 2.1.1.195). Catalysed by cobalt-precorrin-5B (C1)-methyltransferase: cbiD (FVF72_07505).
(9) Cobalt-precorrin 6 => Cobalt-dihydro-precorrin 6. Cobalt-precorrin 6 + NADH + H+ <=> Cobalt-dihydro-precorrin 6 + NAD+ (R05812, EC 1.3.1.106). Catalysed by precorrin-6A/cobalt-precorrin-6A reductase: cobK (FVF72_06600).
(10) Cobalt-dihydro-precorrin 6 => Cobalt-precorrin 7. Cobalt-dihydro-precorrin 6 + S-Adenosyl-L-methionine <=> Cobalt-precorrin 7 + S-Adenosyl-L-homocysteine + CO2 (R07774, EC 2.1.1.196). Catalysed by cobalt-precorrin-6B (C15)-methyltransferase: cbiT (FVF72_01575).
(11) Cobalt-precorrin 7 => Cobalt-precorrin 8. Cobalt-precorrin 7 + S-Adenosyl-L-methionine <=> Cobalt-precorrin 8 + S-Adenosyl-L-homocysteine (R07775, EC 2.1.1.289). Catalysed by cobalt-precorrin-7 (C5)-methyltransferase: FVF72_04045.
(12) Cobalt-precorrin 8 => Cobyrinate. Reaction R05814.
(13) Cobyrinate => Cob(II)yrinate a,c diamide. Cobyrinate + 2 L-Glutamine + 2 ATP + 2 H2O <=> Cob(II)yrinate a,c diamide + 2 L-Glutamate + 2 ADP + 2 Orthophosphate (R05815, EC 6.3.5.11). Catalysed by cobyrinic acid a,c-diamide synthase: cfbB (FVF72_04305).

Reaction sequence 9 (genes listed for only part of it):
(1) Uroporphyrinogen III => Precorrin 2. Reaction R03194 (cobA), as in step 1 of reaction sequence 8.
(2) Precorrin 2 => Precorrin 3A. S-Adenosyl-L-methionine + Precorrin 2 <=> S-Adenosyl-L-homocysteine + Precorrin 3A + H+ (R03948, EC 2.1.1.130). Catalysed by precorrin-2/cobalt-factor-2 C20-methyltransferase: cobI.
(3) Precorrin 3A => Precorrin 3B. Reaction R05217.
(4) Precorrin 3B => Precorrin 4. S-Adenosyl-L-methionine + Precorrin 3B <=> S-Adenosyl-L-homocysteine + Precorrin 4 (R05180, EC 2.1.1.131). Catalysed by precorrin-3B C17-methyltransferase / cobalt-factor III methyltransferase: cobJ.
(5) Precorrin 4 => Precorrin 5. S-Adenosyl-L-methionine + Precorrin 4 <=> S-Adenosyl-L-homocysteine + Precorrin 5 (R05181, EC 2.1.1.133). Catalysed by precorrin-4/cobalt-precorrin-4 C11-methyltransferase: cobM.
(6) Precorrin 5 => Precorrin 6X. Reaction R05219.
(7) Precorrin 6X => Precorrin 6Y. Precorrin 6Y + NADP+ <=> Precorrin 6X + NADPH + H+ (R05150, EC 1.3.1.54). Catalysed by precorrin-6A/cobalt-precorrin-6A reductase: cobK.
(8) Precorrin 6Y => Precorrin 8X. Reaction R05149.
(9) Precorrin 8X => Hydrogenobyrinate. Reaction R05177.
(10) Hydrogenobyrinate => Hydrogenobyrinate a,c diamide. Hydrogenobyrinate + 2 L-Glutamine + 2 ATP + 2 H2O <=> Hydrogenobyrinate a,c diamide + 2 Orthophosphate + 2 L-Glutamate + 2 ADP (R05224, EC 6.3.5.9). Catalysed by cobyrinic acid a,c-diamide synthase: cfbB.
(11) Hydrogenobyrinate a,c diamide => Cob(II)yrinate a,c diamide. Reaction R05227.

Reaction sequence 10 (genes listed for only part of it):
(1) L-Aspartate => Iminoaspartate. L-Aspartate + NAD+ <=> Iminoaspartate + NADH + H+ (R07410, EC 1.4.1.21). Catalysed by aspartate dehydrogenase: FVF72_06730. Alternatively: L-Aspartate + NADP+ <=> Iminoaspartate + NADPH + H+ (R07407, EC 1.4.1.21). Catalysed by aspartate dehydrogenase: FVF72_06730.
(2) Iminoaspartate => Quinolinate. Quinolinate + 2 H2O + Orthophosphate <=> Iminoaspartate + Glycerone phosphate (R04292, EC 2.5.1.72). Catalysed by quinolinate synthase: nadA (FVF72_02565).
(3) Quinolinate => Nicotinate D-ribonucleotide. Nicotinate D-ribonucleotide + Diphosphate + CO2 <=> Quinolinate + 5-Phospho-alpha-D-ribose 1-diphosphate (R03348, EC 2.4.2.19). Catalysed by nicotinate-nucleotide pyrophosphorylase (carboxylating): nadC (FVF72_02540).
(4) Nicotinate D-ribonucleotide => Deamino-NAD+. Reaction R03005.
(5) Deamino-NAD+ => NAD+. ATP + Deamino-NAD+ + Ammonia <=> AMP + Diphosphate + NAD+ (R00189, EC 6.3.1.5). Catalysed by NAD+ synthase: FVF72_04065.

Reaction sequence 11 (genes listed for only part of it):
(1) GTP => 2,5-Diamino-6-(5-phospho-D-ribosylamino)pyrimidin-4(3H)-one. Reaction R00425.
(2) 2,5-Diamino-6-(5-phospho-D-ribosylamino)pyrimidin-4(3H)-one => 2,5-Diamino-6-(5-phospho-D-ribitylamino)pyrimidin-4(3H)-one. 2,5-Diamino-6-(5-phospho-D-ribosylamino)pyrimidin-4(3H)-one + NADH + H+ <=> 2,5-Diamino-6-(5-phospho-D-ribitylamino)pyrimidin-4(3H)-one + NAD+ (R09375, EC 1.1.1.302). Catalysed by 2,5-diamino-6-(ribosylamino)-4(3H)-pyrimidinone 5'-phosphate reductase: FVF72_01130. Alternatively: 2,5-Diamino-6-(5-phospho-D-ribosylamino)pyrimidin-4(3H)-one + NADPH + H+ <=> 2,5-Diamino-6-(5-phospho-D-ribitylamino)pyrimidin-4(3H)-one + NADP+ (R09376, EC 1.1.1.302). Catalysed by 2,5-diamino-6-(ribosylamino)-4(3H)-pyrimidinone 5'-phosphate reductase: FVF72_01130.
(3) 2,5-Diamino-6-(5-phospho-D-ribitylamino)pyrimidin-4(3H)-one => 5-Amino-6-(5'-phospho-D-ribitylamino)uracil. Reaction R09377.
(4) 5-Amino-6-(5'-phospho-D-ribitylamino)uracil => 5-Amino-6-(1-D-ribitylamino)uracil. Reaction R07280.
(5) New starting compound: D-Ribulose 5-phosphate => L-3,4-Dihydroxybutan-2-one 4-phosphate. D-Ribulose 5-phosphate <=> L-3,4-Dihydroxybutan-2-one 4-phosphate + Formate (R07281, EC 4.1.99.12). Catalysed by 3,4-dihydroxy 2-butanone 4-phosphate synthase: ribB (FVF72_04115).
(6) 5-Amino-6-(1-D-ribitylamino)uracil + L-3,4-Dihydroxybutan-2-one 4-phosphate => 6,7-Dimethyl-8-(D-ribityl)lumazine. 5-Amino-6-(1-D-ribitylamino)uracil + L-3,4-Dihydroxybutan-2-one 4-phosphate <=> 6,7-Dimethyl-8-(D-ribityl)lumazine + 2 H2O + Orthophosphate (R04457, EC 2.5.1.78). Catalysed by 6,7-dimethyl-8-ribityllumazine synthase: FVF72_04635.
(7) 6,7-Dimethyl-8-(D-ribityl)lumazine => Riboflavin. 2 6,7-Dimethyl-8-(D-ribityl)lumazine <=> Riboflavin + 5-Amino-6-(1-D-ribitylamino)uracil (R00066, EC 2.5.1.9). Catalysed by riboflavin synthase: ribC (FVF72_01635).
(8) Riboflavin => FMN. Reaction R00549.
(9) FMN => FAD. Reaction R00161.

Reaction sequence 12 (genes listed for only part of it):
(1) 3-Methyl-2-oxobutanoic acid => 2-Dehydropantoate. Reaction R01226.
(2) 2-Dehydropantoate => (R)-Pantoate. Reaction R02472.
(3) (R)-Pantoate => (R)-4-Phosphopantoate. ATP + (R)-Pantoate <=> ADP + (R)-4-Phosphopantoate (R09378, EC 2.7.1.169). Catalysed by pantoate kinase: FVF72_08675.
(4) (R)-4-Phosphopantoate => D-4'-Phosphopantothenate. ATP + (R)-4-Phosphopantoate + beta-Alanine <=> AMP + Diphosphate + D-4'-Phosphopantothenate (R09379, EC 6.3.2.36). Catalysed by 4-phosphopantoate---beta-alanine ligase: FVF72_00240.
(5) D-4'-Phosphopantothenate => (R)-4'-Phosphopantothenoyl-L-cysteine. CTP + D-4'-Phosphopantothenate + L-Cysteine <=> CMP + Diphosphate + (R)-4'-Phosphopantothenoyl-L-cysteine (R04231, EC 6.3.2.5). Catalysed by phosphopantothenoylcysteine decarboxylase / phosphopantothenate---cysteine ligase: coaBC (FVF72_05500).
(6) (R)-4'-Phosphopantothenoyl-L-cysteine => Pantetheine 4'-phosphate. (R)-4'-Phosphopantothenoyl-L-cysteine <=> Pantetheine 4'-phosphate + CO2 (R03269, EC 4.1.1.36). Catalysed by phosphopantothenoylcysteine decarboxylase / phosphopantothenate---cysteine ligase: coaBC.
(7) Pantetheine 4'-phosphate => Dephospho-CoA. ATP + Pantetheine 4'-phosphate <=> Diphosphate + Dephospho-CoA (R03035, EC 2.7.7.3). Catalysed by pantetheine-phosphate adenylyltransferase: FVF72_02225.
(8) Dephospho-CoA => CoA. GTP + Dephospho-CoA <=> GDP + CoA (R12608, EC 2.7.1.237). Catalysed by GTP-dependent dephospho-CoA kinase: FVF72_00970.

Reaction sequence 13 (genes listed for only part of it):
(1) D-Glyceraldehyde 3-phosphate => (5-Formylfuran-3-yl)methyl phosphate. (5-Formylfuran-3-yl)methyl phosphate + Orthophosphate + 2 H2O <=> 2 D-Glyceraldehyde 3-phosphate (R10935, EC 4.2.3.153). Catalysed by (5-formylfuran-3-yl)methyl phosphate synthase: FVF72_01600.
(2) (5-Formylfuran-3-yl)methyl phosphate => [5-(Aminomethyl)furan-3-yl]methyl phosphate. Reaction R11038.
(3) [5-(Aminomethyl)furan-3-yl]methyl phosphate => [5-(Aminomethyl)furan-3-yl]methyl diphosphate. [5-(Aminomethyl)furan-3-yl]methyl phosphate + ATP <=> [5-(Aminomethyl)furan-3-yl]methyl diphosphate + ADP (R11039, EC 2.7.4.31). Catalysed by 5-(aminomethyl)-3-furanmethanol phosphate kinase: FVF72_03180.
(4) New starting compound: L-Tyrosine => Tyramine. L-Tyrosine <=> Tyramine + CO2 (R00736, EC 4.1.1.25). Catalysed by tyrosine decarboxylase / aspartate 1-decarboxylase: mfnA (FVF72_06000).
(5) Tyramine => gamma-Glutamyltyramine. ATP + Tyramine + L-Glutamate <=> ADP + Orthophosphate + gamma-Glutamyltyramine (R10902, EC 6.3.4.24). Catalysed by tyramine---L-glutamate ligase: FVF72_07365.
(6) [5-(Aminomethyl)furan-3-yl]methyl diphosphate + gamma-Glutamyltyramine => (4-{4-[2-(gamma-L-Glutamylamino)ethyl]phenoxymethyl}furan-2-yl)methanamine. [5-(Aminomethyl)furan-3-yl]methyl diphosphate + gamma-Glutamyltyramine <=> (4-{4-[2-(gamma-L-Glutamylamino)ethyl]phenoxymethyl}furan-2-yl)methanamine + Diphosphate (R11040, EC 2.5.1.131). Catalysed by (4-(4-[2-(gamma-L-glutamylamino)ethyl]phenoxymethyl)furan-2-yl)methanamine synthase: FVF72_07370.

Reaction sequence 14 (genes listed for only part of it):
(1) L-Glutamyl-tRNA(Glu) => (S)-4-Amino-5-oxopentanoate. Reaction R04109.
(2) (S)-4-Amino-5-oxopentanoate => 5-Aminolevulinate. 5-Aminolevulinate <=> (S)-4-Amino-5-oxopentanoate (R02272, EC 5.4.3.8). Catalysed by glutamate-1-semialdehyde 2,1-aminomutase: hemL (FVF72_01165).
(3) 5-Aminolevulinate => Porphobilinogen. 2 5-Aminolevulinate <=> Porphobilinogen + 2 H2O (R00036, EC 4.2.1.24). Catalysed by porphobilinogen synthase: hemB (FVF72_07825).
(4) Porphobilinogen => Hydroxymethylbilane. 4 Porphobilinogen + H2O <=> Hydroxymethylbilane + 4 Ammonia (R00084, EC 2.5.1.61). Catalysed by hydroxymethylbilane synthase: hemC (FVF72_07185).
(5) Hydroxymethylbilane => Uroporphyrinogen III. Reaction R03165.
(6) Uroporphyrinogen III => Precorrin 2. Reaction R03194 (cobA), as in step 1 of reaction sequence 8.
(7) Precorrin 2 => Sirohydrochlorin. Reaction R03947.
(8) Sirohydrochlorin => Siroheme. Reaction R02864.

Reaction sequence 15 (genes listed for only part of it):
(1) Sirohydrochlorin => Nickel-sirohydrochlorin. Sirohydrochlorin + Nickel(2+) <=> Nickel-sirohydrochlorin + 2 H+ (R11626, EC 4.99.1.11). Catalysed by sirohydrochlorin cobalto/nickelchelatase: cfbA.
(2) Nickel-sirohydrochlorin => Nickel-sirohydrochlorin a,c-diamide. Reaction R11627.
(3) Nickel-sirohydrochlorin a,c-diamide => 15,17(3)-Seco-F430-17(3)-acid. ATP + Nickel-sirohydrochlorin a,c-diamide + 3 Reduced acceptor + H2O <=> ADP + Orthophosphate + 15,17(3)-Seco-F430-17(3)-acid + 3 Acceptor (R11628, EC 6.3.3.7). Catalysed by Ni-sirohydrochlorin a,c-diamide reductive cyclase subunit CfbC: cfbC (FVF72_08355).
(4) 15,17(3)-Seco-F430-17(3)-acid => Coenzyme F430. 15,17(3)-Seco-F430-17(3)-acid + ATP <=> Coenzyme F430 + ADP + Orthophosphate (R11629, EC 6.4.1.9). Catalysed by coenzyme F430 synthetase: cfbE (FVF72_07190).

Further reactions:
  L-Glutamate => L-Glutamyl-tRNA(Glu). tRNA(Glu) + L-Glutamate + ATP <=> L-Glutamyl-tRNA(Glu) + Diphosphate + AMP (R05578, EC 6.1.1.17). Catalysed by glutamyl-tRNA synthetase: gltX (FVF72_01845).
  Adenylyl-[sulfur-carrier protein] => Thiocarboxy-[sulfur-carrier protein]. [Enzyme]-S-sulfanylcysteine + Adenylyl-[sulfur-carrier protein] + Reduced acceptor <=> AMP + Thiocarboxy-[sulfur-carrier protein] + [Enzyme]-cysteine + Acceptor (R07461, EC 2.8.1.4). Catalysed by tRNA uracil 4-sulfurtransferase: thiI (FVF72_03240).
  4-Hydroxy-3-polyprenylbenzoate => 2-Polyprenylphenol. 2-Polyprenylphenol + CO2 <=> 4-Hydroxy-3-polyprenylbenzoate (R04985, EC 4.1.1.98). Catalysed by flavin prenyltransferase: FVF72_01570.
  Adenosyl cobyrinate a,c diamide => Adenosyl cobyrinate hexaamide. Adenosyl cobyrinate a,c diamide + 4 L-Glutamine + 4 ATP + 4 H2O <=> Adenosyl cobyrinate hexaamide + 4 L-Glutamate + 4 Orthophosphate + 4 ADP (R05225, EC 6.3.5.10). Catalysed by adenosylcobyric acid synthase: cobQ (FVF72_07610).
  Adenosyl cobyrinate hexaamide => Adenosyl cobinamide. ATP + Adenosyl cobyrinate hexaamide + (R)-1-Aminopropan-2-ol <=> ADP + Orthophosphate + Adenosyl cobinamide (R07302, EC 6.3.1.10). Catalysed by adenosylcobinamide-phosphate synthase: FVF72_04540.
  Adenosyl cobyrinate hexaamide => Adenosyl cobinamide phosphate. Adenosyl cobyrinate hexaamide + D-1-Aminopropan-2-ol O-phosphate + ATP <=> Adenosyl cobinamide phosphate + ADP + Orthophosphate (R06529, EC 6.3.1.10). Catalysed by adenosylcobinamide-phosphate synthase: FVF72_04540.
  Adenosine-GDP-cobinamide + alpha-Ribazole => Cobamide coenzyme. Cobamide coenzyme + GMP <=> Adenosine-GDP-cobinamide + alpha-Ribazole (R05223, EC 2.7.8.26). Catalysed by adenosylcobinamide-GDP ribazoletransferase: cobS (FVF72_06020).
  D-Glucose 1-phosphate => UDP-glucose. UTP + D-Glucose 1-phosphate <=> Diphosphate + UDP-glucose (R00289, EC 2.7.7.9). Catalysed by UTP--glucose-1-phosphate uridylyltransferase: galU (FVF72_08395).
  L-Valine <=> 3-Methyl-2-oxobutanoic acid. L-Valine + 2-Oxoglutarate <=> 3-Methyl-2-oxobutanoic acid + L-Glutamate (R01214, EC 2.6.1.42). Catalysed by branched-chain amino acid aminotransferase: ilvE (FVF72_04450).
  L-Aspartate => beta-Alanine. L-Aspartate <=> beta-Alanine + CO2 (R00489, EC 4.1.1.11). Catalysed by tyrosine decarboxylase / aspartate 1-decarboxylase: mfnA.
  (8S)-3',8-Cyclo-7,8-dihydroguanosine 5'-triphosphate => Precursor Z. (8S)-3',8-Cyclo-7,8-dihydroguanosine 5'-triphosphate + H2O <=> Precursor Z + Diphosphate (R11372, EC 4.6.1.17). Catalysed by cyclic pyranopterin monophosphate synthase: moaC (FVF72_07500).
  Tetrahydrofolate => 5,10-Methylenetetrahydrofolate. 5,10-Methylenetetrahydrofolate + Glycine + H2O <=> Tetrahydrofolate + L-Serine (R00945, EC 2.1.2.1). Catalysed by glycine hydroxymethyltransferase: FVF72_04680.
  D-Ribose 5-phosphate + D-Glyceraldehyde 3-phosphate + L-Glutamine => Pyridoxal phosphate. D-Ribose 5-phosphate + D-Glyceraldehyde 3-phosphate + L-Glutamine <=> Pyridoxal phosphate + L-Glutamate + 3 H2O + Orthophosphate (R10089, EC 4.3.3.6). Catalysed by pyridoxal 5'-phosphate synthase pdxS subunit: pdxS (FVF72_08235); pyridoxal 5'-phosphate synthase pdxT subunit: pdxT (FVF72_01340).
  4-Methyl-5-(2-phosphooxyethyl)thiazole + 4-Amino-5-hydroxymethyl-2-methylpyrimidine diphosphate => Thiamin monophosphate. 4-Amino-5-hydroxymethyl-2-methylpyrimidine diphosphate + 4-Methyl-5-(2-phosphooxyethyl)thiazole <=> Diphosphate + Thiamin monophosphate (R03223, EC 2.5.1.3). Catalysed by thiamine-phosphate diphosphorylase: FVF72_07240.
  NAD+ => NADP+. ATP + NAD+ <=> ADP + NADP+ (R00104, EC 2.7.1.23). Catalysed by NAD+ kinase: FVF72_07195.
  4-Amino-5-hydroxymethyl-2-methylpyrimidine => 4-Amino-2-methyl-5-(phosphooxymethyl)pyrimidine. ATP + 4-Amino-5-hydroxymethyl-2-methylpyrimidine <=> ADP + 4-Amino-2-methyl-5-(phosphooxymethyl)pyrimidine (R03471, EC 2.7.1.49). Catalysed by hydroxymethylpyrimidine/phosphomethylpyrimidine kinase: thiD.
  Enzyme N6-(dihydrolipoyl)lysine <=> Enzyme N6-(lipoyl)lysine. Enzyme N6-(dihydrolipoyl)lysine + NAD+ <=> Enzyme N6-(lipoyl)lysine + NADH + H+ (R07618, EC 1.8.1.4). Catalysed by dihydrolipoyl dehydrogenase: FVF72_03400.
  L-Methionine => S-Adenosyl-L-methionine. Orthophosphate + Diphosphate + S-Adenosyl-L-methionine <=> ATP + L-Methionine + H2O (R00177, EC 2.5.1.6). Catalysed by S-adenosylmethionine synthetase: FVF72_04700.
  7,8-Dihydromethanopterin => 5,6,7,8-Tetrahydromethanopterin. 5,6,7,8-Tetrahydromethanopterin + Acceptor <=> 7,8-Dihydromethanopterin + Reduced acceptor (R10802, EC 1.5.99.15). Catalysed by dihydromethanopterin reductase (acceptor): FVF72_04685.

This pathway is Biosynthesis of cofactors - Methanothermobacter sp. KEPCO-1.
KEGG pathway metk01240
Class: Pathway map

Modules complete in this genome:
  Coenzyme M biosynthesis (M00358)
  Adenine ribonucleotide biosynthesis, IMP => ADP,ATP (M00049)
  De novo pyrimidine biosynthesis, glutamine (+ PRPP) => UMP (M00051)
  Pyrimidine ribonucleotide biosynthesis, UMP => UDP/UTP,CDP/CTP (M00052)
  F420 biosynthesis, archaea (M00378)
  2-Oxocarboxylic acid chain extension, 2-oxoglutarate => 2-oxoadipate => 2-oxopimelate => 2-oxosuberate (M00608)
  Pyridoxal phosphate biosynthesis, R5P + glyceraldehyde-3P + glutamine => pyridoxal-P (M00916)
  Thiamine biosynthesis, archaea, AIR (+ NAD+) => TMP/TPP (M00896)
